filtered-Reactions.tbl (DriesClose/Validation-PaRMMoSaHN): pyruvate fermentation to butanol I
Organism: an organism or community that the file does not name
8 reactions and 6 genes.

1. Acetyl-CoA:acetyl-CoA C-acetyltransferase (rxn00178_c0), EC 2.3.1.16, 2.3.1.9
   2 Acetyl-CoA ⇌ CoA + Acetoacetyl-CoA  (cytosol)
   Genes: KDHFCO_04870

2. Ethanol:NADP+ oxidoreductase (rxn00536_c0), EC 1.1.1.2
   NADP + Ethanol ⇌ H+ + NADPH + Acetaldehyde  (cytosol)
   Genes: KDHFCO_12640

3. Glycerol:NADP+ oxidoreductase (rxn00765_c0), EC 1.1.1.21, 1.1.1.139
   NADP + Glycerol ⇌ H+ + NADPH + D-Glyceraldehyde  (cytosol)
   Genes: KDHFCO_01455 or KDHFCO_01865 or KDHFCO_06540 or KDHFCO_10675 or KDHFCO_12640

4. butanal:NAD+ oxidoreductase (CoA-acylating) (rxn00869_c0), EC 1.2.1.57
   NAD + CoA + Butanal ⇌ H+ + NADH + Butyryl-CoA  (cytosol)
   Genes: KDHFCO_12640

5. butanal:NADP+ oxidoreductase (CoA-acylating) (rxn00870_c0), EC 1.2.1.57
   NADP + CoA + Butanal ⇌ H+ + NADPH + Butyryl-CoA  (cytosol)
   Genes: KDHFCO_12640

6. butanoyl-CoA:acetyl-CoA C-butanoyltransferase (rxn00874_c0), EC 2.3.1.9, 2.3.1.16
   Acetyl-CoA + Butyryl-CoA ⇌ CoA + 3-Oxohexanoyl-CoA  (cytosol)
   Genes: KDHFCO_04870

7. indole-3-ethanol:NADP+ oxidoreductase (rxn01939_c0), EC 1.1.1.2
   NADP + Tryptophol ⇌ H+ + NADPH + Indoleacetaldehyde  (cytosol)
   Genes: KDHFCO_12640

8. 6-Hydroxyhexanoate:NADP+ oxidoreductase (rxn03546_c0), EC 1.1.1.2
   NADP + 6-Hydroxyhexanoate ⇌ H+ + NADPH + 6-Oxohexanoate  (cytosol)
   Genes: KDHFCO_12640

Genes: KDHFCO_04870, KDHFCO_12640, KDHFCO_01455, KDHFCO_01865, KDHFCO_06540, KDHFCO_10675